Probable phospholipid-transporting ATPase IA (gene ATP8A1, UniProt Q9Y2Q0, HMDBP01359, locus 4p13); also called ATPase class I type 8A member 1, Chromaffin granule ATPase II, SubName: ATPase, aminophospholipid transporter (APLT), Class I, type 8A, member 1, isoform CRA_a (part 4 of 22)

Organism: Homo sapiens

Associated metabolites
PE(24:1(15Z)/22:2(13Z,16Z)); PE(24:1(15Z)/22:4(7Z,10Z,13Z,16Z)); PE(24:1(15Z)/22:5(4Z,7Z,10Z,13Z,16Z)); PE(24:1(15Z)/22:5(7Z,10Z,13Z,16Z,19Z)); PE(24:1(15Z)/22:6(4Z,7Z,10Z,13Z,16Z,19Z)); PE(24:1(15Z)/24:0); PE(24:1(15Z)/24:1(15Z)); PE(24:1(15Z)/P-16:0); PE(24:1(15Z)/P-18:0); PE(24:1(15Z)/P-18:1(11Z)); PE(24:1(15Z)/P-18:1(9Z)); PA(16:0/16:0); PA(16:0/18:1(11Z)); PA(16:0/18:1(9Z)); PA(16:0/18:2(9Z,12Z)); PA(18:0/18:2(9Z,12Z)); PA(18:1(11Z)/18:1(11Z)); PA(18:1(11Z)/18:1(9Z)); PA(18:1(9Z)/18:1(11Z)); PA(18:1(9Z)/18:1(9Z)); PC(20:3(8Z,11Z,14Z)/20:1(11Z)); PC(22:1(13Z)/18:1(11Z)); PC(P-16:0/14:0); PC(P-16:0/14:1(9Z)); PC(P-16:0/15:0); PC(P-16:0/16:0); PC(P-16:0/16:1(9Z)); PC(P-16:0/18:0); PC(P-16:0/18:1(11Z)); PC(P-16:0/18:1(9Z)); PC(P-16:0/18:2(9Z,12Z)); PC(P-16:0/18:3(6Z,9Z,12Z)); PC(P-16:0/18:3(9Z,12Z,15Z)); PC(P-16:0/18:4(6Z,9Z,12Z,15Z)); PC(P-16:0/20:0); PC(P-16:0/20:1(11Z)); PC(P-16:0/20:2(11Z,14Z)); PC(P-16:0/20:3(5Z,8Z,11Z)); PC(P-16:0/20:3(8Z,11Z,14Z)); PC(P-16:0/20:4(5Z,8Z,11Z,14Z)); PC(P-16:0/20:4(8Z,11Z,14Z,17Z)); PC(P-16:0/20:5(5Z,8Z,11Z,14Z,17Z)); PC(P-16:0/22:0); PC(P-16:0/22:1(13Z)); PC(P-16:0/22:2(13Z,16Z)); PC(P-16:0/22:4(7Z,10Z,13Z,16Z)); PC(P-16:0/22:5(4Z,7Z,10Z,13Z,16Z)); PC(P-16:0/22:5(7Z,10Z,13Z,16Z,19Z)); PC(P-16:0/22:6(4Z,7Z,10Z,13Z,16Z,19Z)); PC(P-16:0/24:0); PC(P-16:0/24:1(15Z)); PC(P-16:0/P-16:0); PC(P-16:0/P-18:1(11Z)); PC(P-16:0/P-18:1(9Z)); PC(P-18:0/14:0); PC(P-18:0/14:1(9Z)); PC(P-18:0/15:0); PC(P-18:0/16:0); PC(P-18:0/16:1(9Z)); PC(P-18:0/18:0); PC(P-18:0/18:1(11Z)); PC(P-18:0/18:1(9Z)); PC(P-18:0/18:2(9Z,12Z)); PC(P-18:0/18:3(6Z,9Z,12Z)); PC(P-18:0/18:3(9Z,12Z,15Z)); PC(P-18:0/18:4(6Z,9Z,12Z,15Z)); PC(P-18:0/20:0); PC(P-18:0/20:1(11Z)); PC(P-18:0/20:2(11Z,14Z)); PC(P-18:0/20:3(5Z,8Z,11Z)); PC(P-18:0/20:3(8Z,11Z,14Z)); PC(P-18:0/20:4(5Z,8Z,11Z,14Z)); PC(P-18:0/20:4(8Z,11Z,14Z,17Z)); PC(P-18:0/20:5(5Z,8Z,11Z,14Z,17Z)); PC(P-18:0/22:0); PC(P-18:0/22:1(13Z)); PC(P-18:0/22:2(13Z,16Z)); PC(P-18:0/22:4(7Z,10Z,13Z,16Z)); PC(P-18:0/22:5(4Z,7Z,10Z,13Z,16Z)); PC(P-18:0/22:5(7Z,10Z,13Z,16Z,19Z)); PC(P-18:0/22:6(4Z,7Z,10Z,13Z,16Z,19Z)); PC(P-18:0/24:0); PC(P-18:0/24:1(15Z)); PC(P-18:0/P-18:1(11Z)); PC(P-18:0/P-18:1(9Z)); PC(P-18:1(11Z)/14:0); PC(P-18:1(11Z)/14:1(9Z)); PC(P-18:1(11Z)/15:0); PC(P-18:1(11Z)/16:0); PC(P-18:1(11Z)/16:1(9Z)); PC(P-18:1(11Z)/18:0); PC(P-18:1(11Z)/18:1(11Z)); PC(P-18:1(11Z)/18:1(9Z)); PC(P-18:1(11Z)/18:2(9Z,12Z)); PC(P-18:1(11Z)/18:3(6Z,9Z,12Z)); PC(P-18:1(11Z)/18:3(9Z,12Z,15Z)); PC(P-18:1(11Z)/18:4(6Z,9Z,12Z,15Z)); PC(P-18:1(11Z)/20:0); PC(P-18:1(11Z)/20:1(11Z)); PC(P-18:1(11Z)/20:2(11Z,14Z)); PC(P-18:1(11Z)/20:3(5Z,8Z,11Z)); PC(P-18:1(11Z)/20:3(8Z,11Z,14Z)); PC(P-18:1(11Z)/20:4(5Z,8Z,11Z,14Z)); PC(P-18:1(11Z)/20:4(8Z,11Z,14Z,17Z)); PC(P-18:1(11Z)/20:5(5Z,8Z,11Z,14Z,17Z)); PC(P-18:1(11Z)/22:0); PC(P-18:1(11Z)/22:1(13Z)); PC(P-18:1(11Z)/22:2(13Z,16Z)); PC(P-18:1(11Z)/22:4(7Z,10Z,13Z,16Z)); PC(P-18:1(11Z)/22:5(4Z,7Z,10Z,13Z,16Z)); PC(P-18:1(11Z)/22:5(7Z,10Z,13Z,16Z,19Z)); PC(P-18:1(11Z)/22:6(4Z,7Z,10Z,13Z,16Z,19Z)); PC(P-18:1(11Z)/24:0); PC(P-18:1(11Z)/24:1(15Z)); PC(P-18:1(11Z)/P-16:0); PC(P-18:1(11Z)/P-18:0); PC(P-18:1(11Z)/P-18:1(11Z)); PC(P-18:1(11Z)/P-18:1(9Z)); PC(P-18:1(9Z)/14:0); PC(P-18:1(9Z)/14:1(9Z)); PC(P-18:1(9Z)/15:0); PC(P-18:1(9Z)/16:0); PC(P-18:1(9Z)/16:1(9Z)); PC(P-18:1(9Z)/18:0); PC(P-18:1(9Z)/18:1(11Z)); PC(P-18:1(9Z)/18:1(9Z)); PC(P-18:1(9Z)/18:2(9Z,12Z)); PC(P-18:1(9Z)/18:3(6Z,9Z,12Z)); PC(P-18:1(9Z)/18:3(9Z,12Z,15Z)); PC(P-18:1(9Z)/18:4(6Z,9Z,12Z,15Z)); PC(P-18:1(9Z)/20:0); PC(P-18:1(9Z)/20:1(11Z)); PC(P-18:1(9Z)/20:2(11Z,14Z)); PC(P-18:1(9Z)/20:3(5Z,8Z,11Z)); PC(P-18:1(9Z)/20:3(8Z,11Z,14Z)); PC(P-18:1(9Z)/20:4(5Z,8Z,11Z,14Z)); PC(P-18:1(9Z)/20:4(8Z,11Z,14Z,17Z)); PC(P-18:1(9Z)/20:5(5Z,8Z,11Z,14Z,17Z)); PC(P-18:1(9Z)/22:0); PC(P-18:1(9Z)/22:1(13Z)); PC(P-18:1(9Z)/22:2(13Z,16Z)); PC(P-18:1(9Z)/22:4(7Z,10Z,13Z,16Z)); PC(P-18:1(9Z)/22:5(4Z,7Z,10Z,13Z,16Z)); PC(P-18:1(9Z)/22:5(7Z,10Z,13Z,16Z,19Z)); PC(P-18:1(9Z)/22:6(4Z,7Z,10Z,13Z,16Z,19Z)); PC(P-18:1(9Z)/24:0); PC(P-18:1(9Z)/24:1(15Z)); PC(P-18:1(9Z)/P-16:0); PC(P-18:1(9Z)/P-18:0); PC(P-18:1(9Z)/P-18:1(11Z)); PC(P-18:1(9Z)/P-18:1(9Z)); PE(P-16:0/14:0); PE(P-16:0/14:1(9Z)); PE(P-16:0/15:0); PE(P-16:0/16:0); PE(P-16:0/16:1(9Z)); PE(P-16:0/18:0); PEP-16:0/18:1(11Z)); PE(P-16:0/18:1(9Z)); PE(P-16:0/18:2(9Z,12Z)); PE(P-16:0/18:3(6Z,9Z,12Z)); PE(P-16:0/18:3(9Z,12Z,15Z)); PE(P-16:0/18:4(6Z,9Z,12Z,15Z)); PE(P-16:0/20:0); PE(P-16:0/20:1(11Z)); PE(P-16:0/20:2(11Z,14Z)); PE(P-16:0/20:3(5Z,8Z,11Z)); PE(P-16:0/20:3(8Z,11Z,14Z)); PE(P-16:0/20:4(5Z,8Z,11Z,14Z)); PE(P-16:0/20:4(8Z,11Z,14Z,17Z)); PE(P-16:0/20:5(5Z,8Z,11Z,14Z,17Z)); PE(P-16:0/22:0); PE(P-16:0/22:1(13Z)); PE(P-16:0/22:2(13Z,16Z)); PE(P-16:0/22:4(7Z,10Z,13Z,16Z)); PE(P-16:0/22:5(4Z,7Z,10Z,13Z,16Z)); PE(P-16:0/22:5(7Z,10Z,13Z,16Z,19Z)); PE(P-16:0/24:0); PE(P-16:0/24:1(15Z)); PE(P-18:0/14:0); PE(P-18:0/14:1(9Z)); PE(P-18:0/15:0); PE(P-18:0/16:0); PE(P-18:0/16:1(9Z)); PE(P-18:0/18:0); PE(P-18:0/18:1(11Z)); PE(P-18:0/18:1(9Z)); PE(P-18:0/18:2(9Z,12Z)); PE(P-18:0/18:3(6Z,9Z,12Z)); PE(P-18:0/18:3(9Z,12Z,15Z)); PE(P-18:0/18:4(6Z,9Z,12Z,15Z)); PE(P-18:0/20:0); PE(P-18:0/20:1(11Z)); PE(P-18:0/20:2(11Z,14Z)); PE(P-18:0/20:3(5Z,8Z,11Z)); PE(P-18:0/20:3(8Z,11Z,14Z)); PE(P-18:0/20:4(8Z,11Z,14Z,17Z)); PE(P-18:0/20:5(5Z,8Z,11Z,14Z,17Z)); PE(P-18:0/22:0); PE(P-18:0/22:1(13Z)); PE(P-18:0/22:2(13Z,16Z)); PE(P-18:0/22:4(7Z,10Z,13Z,16Z)); PE(P-18:0/22:5(4Z,7Z,10Z,13Z,16Z)); PE(P-18:0/22:5(7Z,10Z,13Z,16Z,19Z)); PE(P-18:0/22:6(4Z,7Z,10Z,13Z,16Z,19Z)); PE(P-18:0/24:0); PE(P-18:0/24:1(15Z)); PE(P-18:1(11Z)/14:0); PE(P-18:1(11Z)/14:1(9Z)); PE(P-18:1(11Z)/15:0); PE(P-18:1(11Z)/16:0); PE(P-18:1(11Z)/16:1(9Z)); PE(P-18:1(11Z)/18:0); PE(P-18:1(11Z)/18:1(11Z)); PE(P-18:1(11Z)/18:1(9Z)); PE(P-18:1(11Z)/18:2(9Z,12Z)); PE(P-18:1(11Z)/18:3(6Z,9Z,12Z)); PE(P-18:1(11Z)/18:3(9Z,12Z,15Z)); PE(P-18:1(11Z)/18:4(6Z,9Z,12Z,15Z)); PE(P-18:1(11Z)/20:0); PE(P-18:1(11Z)/20:1(11Z)); PE(P-18:1(11Z)/20:2(11Z,14Z)); PE(P-18:1(11Z)/20:3(5Z,8Z,11Z)); PE(P-18:1(11Z)/20:3(8Z,11Z,14Z)); PE(P-18:1(11Z)/20:4(5Z,8Z,11Z,14Z)); PE(P-18:1(11Z)/20:4(8Z,11Z,14Z,17Z)); PE(P-18:1(11Z)/20:5(5Z,8Z,11Z,14Z,17Z)); PE(P-18:1(11Z)/22:0); PE(P-18:1(11Z)/22:1(13Z)); PE(P-18:1(11Z)/22:2(13Z,16Z)); PE(P-18:1(11Z)/22:4(7Z,10Z,13Z,16Z)); PE(P-18:1(11Z)/22:5(4Z,7Z,10Z,13Z,16Z)); PE(P-18:1(11Z)/22:5(7Z,10Z,13Z,16Z,19Z)); PE(P-18:1(11Z)/22:6(4Z,7Z,10Z,13Z,16Z,19Z)); PE(P-18:1(11Z)/24:0); PE(P-18:1(11Z)/24:1(15Z)); PE(P-18:1(9Z)/14:0); PE(P-18:1(9Z)/14:1(9Z)); PE(P-18:1(9Z)/15:0); PE(P-18:1(9Z)/16:0); PE(P-18:1(9Z)/16:1(9Z)); PE(P-18:1(9Z)/18:0); PE(P-18:1(9Z)/18:1(11Z)); PE(P-18:1(9Z)/18:1(9Z)); PE(P-18:1(9Z)/18:2(9Z,12Z)); PE(P-18:1(9Z)/18:3(6Z,9Z,12Z)); PE(P-18:1(9Z)/18:3(9Z,12Z,15Z)); PE(P-18:1(9Z)/18:4(6Z,9Z,12Z,15Z)); PE(P-18:1(9Z)/20:0); PE(P-18:1(9Z)/20:1(11Z)); PE(P-18:1(9Z)/20:2(11Z,14Z)); PE(P-18:1(9Z)/20:3(5Z,8Z,11Z)); PE(P-18:1(9Z)/20:3(8Z,11Z,14Z)); PE(P-18:1(9Z)/20:4(5Z,8Z,11Z,14Z)); PE(P-18:1(9Z)/20:4(8Z,11Z,14Z,17Z)); PE(P-18:1(9Z)/20:5(5Z,8Z,11Z,14Z,17Z)); PE(P-18:1(9Z)/22:0); PE(P-18:1(9Z)/22:1(13Z)); PE(P-18:1(9Z)/22:2(13Z,16Z)); PE(P-18:1(9Z)/22:4(7Z,10Z,13Z,16Z)); PE(P-18:1(9Z)/22:5(4Z,7Z,10Z,13Z,16Z)); PE(P-18:1(9Z)/22:5(7Z,10Z,13Z,16Z,19Z)); PE(P-18:1(9Z)/22:6(4Z,7Z,10Z,13Z,16Z,19Z)); PE(P-18:1(9Z)/24:0); PE(P-18:1(9Z)/24:1(15Z)); LysoPE(P-16:0/0:0) (PMID 12486725); PE(O-16:0/18:1(9Z)) (PMID 12486725); PC(O-16:0/18:2(9Z,12Z)) (PMID 12486725); PE(P-18:0/20:4(5Z,8Z,11Z,14Z)) (PMID 12486725); PE(P-16:0/22:6(4Z,7Z,10Z,13Z,16Z,19Z)) (PMID 12486725); PS(16:0/16:0); PS(18:0/18:1(9Z)); PS(18:0/20:0); PS(18:0/20:4(8Z,11Z,14Z,17Z)); PS(18:0/22:5(7Z,10Z,13Z,16Z,19Z)); PS(18:0/22:6(4Z,7Z,10Z,13Z,16Z,19Z)); PS(14:0/14:0); PS(14:0/14:1(9Z)); PS(14:0/16:0); PS(14:0/16:1(9Z)); PS(14:0/18:0); PS(14:0/18:1(9Z)); PS(14:0/18:2(9Z,12Z)); PS(14:0/18:3(9Z,12Z,15Z)); PS(14:0/20:3(8Z,11Z,14Z)); PS(14:0/20:4(5Z,8Z,11Z,14Z)); PS(14:0/22:6(4Z,7Z,10Z,13Z,16Z,19Z)); PS(14:1(9Z)/14:0); PS(14:1(9Z)/14:1(9Z)); PS(14:1(9Z)/16:0); PS(14:1(9Z)/16:1(9Z)); PS(14:1(9Z)/18:0); PS(14:1(9Z)/18:1(9Z)); PS(14:1(9Z)/18:2(9Z,12Z)); PS(14:1(9Z)/18:3(9Z,12Z,15Z)); PS(14:1(9Z)/20:3(8Z,11Z,14Z)); PS(14:1(9Z)/20:4(5Z,8Z,11Z,14Z)); PS(14:1(9Z)/22:6(4Z,7Z,10Z,13Z,16Z,19Z)); PS(16:0/14:0); PS(16:0/14:1(9Z)); PS(16:0/16:1(9Z)); PS(16:0/18:0); PS(16:0/18:1(9Z)); PS(16:0/18:2(9Z,12Z)); PS(16:0/18:3(9Z,12Z,15Z)); PS(16:0/20:3(8Z,11Z,14Z)); PS(16:0/20:4(5Z,8Z,11Z,14Z)); PS(16:0/22:6(4Z,7Z,10Z,13Z,16Z,19Z)); PS(16:1(9Z)/14:0); PS(16:1(9Z)/14:1(9Z)); PS(16:1(9Z)/16:0); PS(16:1(9Z)/16:1(9Z)); PS(16:1(9Z)/18:0); PS(16:1(9Z)/18:1(9Z)); PS(16:1(9Z)/18:2(9Z,12Z)); PS(16:1(9Z)/18:3(9Z,12Z,15Z)); PS(16:1(9Z)/20:3(8Z,11Z,14Z)); PS(16:1(9Z)/20:4(5Z,8Z,11Z,14Z)); PS(16:1(9Z)/22:6(4Z,7Z,10Z,13Z,16Z,19Z)); PS(18:0/14:0); PS(18:0/14:1(9Z)); PS(18:0/16:0); PS(18:0/16:1(9Z)); PS(18:0/18:0); PS(18:0/18:2(9Z,12Z)); PS(18:0/18:3(9Z,12Z,15Z)); PS(18:0/20:3(8Z,11Z,14Z)); PS(18:0/20:4(5Z,8Z,11Z,14Z)); PS(18:1(9Z)/14:0); PS(18:1(9Z)/14:1(9Z)); PS(18:1(9Z)/16:0); PS(18:1(9Z)/16:1(9Z)); PS(18:1(9Z)/18:0); PS(18:1(9Z)/18:1(9Z)); PS(18:1(9Z)/18:2(9Z,12Z)); PS(18:1(9Z)/18:3(9Z,12Z,15Z)); PS(18:1(9Z)/20:3(8Z,11Z,14Z)); PS(18:1(9Z)/20:4(5Z,8Z,11Z,14Z)); PS(18:1(9Z)/22:6(4Z,7Z,10Z,13Z,16Z,19Z)); PS(18:2(9Z,12Z)/14:0); PS(18:2(9Z,12Z)/14:1(9Z)); PS(18:2(9Z,12Z)/16:0); PS(18:2(9Z,12Z)/16:1(9Z)); PS(18:2(9Z,12Z)/18:0); PS(18:2(9Z,12Z)/18:1(9Z)); PS(18:2(9Z,12Z)/18:2(9Z,12Z)); PS(18:2(9Z,12Z)/18:3(9Z,12Z,15Z)); PS(18:2(9Z,12Z)/20:3(8Z,11Z,14Z)); PS(18:2(9Z,12Z)/20:4(5Z,8Z,11Z,14Z)); PS(18:2(9Z,12Z)/22:6(4Z,7Z,10Z,13Z,16Z,19Z)); PS(18:3(9Z,12Z,15Z)/14:0); PS(18:3(9Z,12Z,15Z)/14:1(9Z)); PS(18:3(9Z,12Z,15Z)/16:0); PS(18:3(9Z,12Z,15Z)/16:1(9Z)); PS(18:3(9Z,12Z,15Z)/18:0); PS(18:3(9Z,12Z,15Z)/18:1(9Z)); PS(18:3(9Z,12Z,15Z)/18:2(9Z,12Z)); PS(18:3(9Z,12Z,15Z)/18:3(9Z,12Z,15Z)); PS(18:3(9Z,12Z,15Z)/20:3(8Z,11Z,14Z)); PS(18:3(9Z,12Z,15Z)/20:4(5Z,8Z,11Z,14Z)); PS(18:3(9Z,12Z,15Z)/22:6(4Z,7Z,10Z,13Z,16Z,19Z)); PS(20:3(8Z,11Z,14Z)/14:0); PS(20:3(8Z,11Z,14Z)/14:1(9Z)); PS(20:3(8Z,11Z,14Z)/16:0); PS(20:3(8Z,11Z,14Z)/16:1(9Z)); PS(20:3(8Z,11Z,14Z)/18:0); PS(20:3(8Z,11Z,14Z)/18:1(9Z)); PS(20:3(8Z,11Z,14Z)/18:2(9Z,12Z)); PS(20:3(8Z,11Z,14Z)/18:3(9Z,12Z,15Z)); PS(20:3(8Z,11Z,14Z)/20:3(8Z,11Z,14Z)); PS(20:3(8Z,11Z,14Z)/20:4(5Z,8Z,11Z,14Z)); PS(20:3(8Z,11Z,14Z)/22:6(4Z,7Z,10Z,13Z,16Z,19Z)); PS(20:4(5Z,8Z,11Z,14Z)/14:0); PS(20:4(5Z,8Z,11Z,14Z)/14:1(9Z)); PS(20:4(5Z,8Z,11Z,14Z)/16:0); PS(20:4(5Z,8Z,11Z,14Z)/16:1(9Z)); PS(20:4(5Z,8Z,11Z,14Z)/18:0); PS(20:4(5Z,8Z,11Z,14Z)/18:1(9Z)); PS(20:4(5Z,8Z,11Z,14Z)/18:2(9Z,12Z)); PS(20:4(5Z,8Z,11Z,14Z)/18:3(9Z,12Z,15Z)); PS(20:4(5Z,8Z,11Z,14Z)/20:3(8Z,11Z,14Z)); PS(20:4(5Z,8Z,11Z,14Z)/20:4(5Z,8Z,11Z,14Z)); PS(20:4(5Z,8Z,11Z,14Z)/22:6(4Z,7Z,10Z,13Z,16Z,19Z)); PS(22:6(4Z,7Z,10Z,13Z,16Z,19Z)/14:0); PS(22:6(4Z,7Z,10Z,13Z,16Z,19Z)/14:1(9Z)); PS(22:6(4Z,7Z,10Z,13Z,16Z,19Z)/16:0); PS(22:6(4Z,7Z,10Z,13Z,16Z,19Z)/16:1(9Z)); PS(22:6(4Z,7Z,10Z,13Z,16Z,19Z)/18:0); PS(22:6(4Z,7Z,10Z,13Z,16Z,19Z)/18:1(9Z)); PS(22:6(4Z,7Z,10Z,13Z,16Z,19Z)/18:2(9Z,12Z)); PS(22:6(4Z,7Z,10Z,13Z,16Z,19Z)/18:3(9Z,12Z,15Z)); PS(22:6(4Z,7Z,10Z,13Z,16Z,19Z)/20:3(8Z,11Z,14Z)); PS(22:6(4Z,7Z,10Z,13Z,16Z,19Z)/20:4(5Z,8Z,11Z,14Z)); PS(22:6(4Z,7Z,10Z,13Z,16Z,19Z)/22:6(4Z,7Z,10Z,13Z,16Z,19Z)); PC(18:1(9Z)e/2:0); PA(O-16:0/18:0); PA(P-16:0/18:2(9Z,12Z)); PA(O-20:4(5Z,8Z,11Z,14Z)/2:0); PC(O-14:0/16:0); PC(O-14:0/16:1(9Z)); PC(O-16:0/14:1(9Z)); PC(O-16:0/16:1(9Z)); PC(O-16:0/18:0); PC(O-16:0/20:0); PC(O-16:0/20:4(8Z,11Z,14Z,17Z)); PC(O-16:0/22:0); PC(O-16:0/22:6(4Z,7Z,10Z,13Z,16Z,19Z)); PC(O-16:1(9Z)/14:1(9Z)); PC(O-16:1(9Z)/16:1(9Z)); PC(O-16:1(9Z)/18:0); PC(O-16:1(9Z)/18:2(9Z,12Z)); PC(O-16:1(9Z)/20:0); PC(O-16:1(9Z)/20:4(8Z,11Z,14Z,17Z)); PC(O-16:1(9Z)/22:0); PC(O-18:0/18:0); PC(O-18:0/18:2(9Z,12Z)); PC(O-18:0/20:0); PC(O-18:0/20:4(8Z,11Z,14Z,17Z)); PC(O-18:0/22:0); PC(O-18:0/22:6(4Z,7Z,10Z,13Z,16Z,19Z)); PC(O-18:0/24:0); PC(O-18:1(11Z)/16:0); PC(O-18:1(11Z)/18:2(9Z,12Z)); PC(O-18:1(9Z)/16:0); PC(O-18:1(9Z)/18:0); PC(O-18:1(9Z)/18:1(11Z)); PC(O-18:1(9Z)/18:2(9Z,12Z)); PC(O-18:1(9Z)/20:0); PC(O-18:1(9Z)/20:1(11Z)); PC(O-18:1(9Z)/20:4(8Z,11Z,14Z,17Z)); PC(O-18:1(9Z)/22:0); PC(O-18:1(9Z)/24:0); PC(O-18:2(9Z,12Z)/18:2(9Z,12Z)); PC(O-18:2(9Z,12Z)/20:0); PC(O-18:2(9Z,12Z)/22:0); PC(O-18:2(9Z,12Z)/24:0); PC(O-20:0/18:3(6Z,9Z,12Z)); PC(O-20:0/18:3(9Z,12Z,15Z)); PC(O-20:0/20:0); PC(O-20:0/20:4(8Z,11Z,14Z,17Z)); PC(O-20:0/22:0); PC(O-20:1(11Z)/20:4(8Z,11Z,14Z,17Z)); PC(O-22:0/18:3(6Z,9Z,12Z)); PC(O-22:0/18:3(9Z,12Z,15Z)); PC(O-22:0/20:1(11Z)); PC(O-22:0/20:4(8Z,11Z,14Z,17Z)); PC(O-22:0/22:3(10Z,13Z,16Z)); PC(O-22:0/22:6(4Z,7Z,10Z,13Z,16Z,19Z)); PC(O-22:1(13Z)/20:4(8Z,11Z,14Z,17Z)); PC(O-22:1(13Z)/22:2(13Z,16Z)); PC(O-22:1(13Z)/22:3(10Z,13Z,16Z)); PC(O-22:2(13Z,16Z)/20:2(11Z,14Z)); PC(O-22:2(13Z,16Z)/22:2(13Z,16Z)); PC(O-22:2(13Z,16Z)/22:3(10Z,13Z,16Z)); PC(O-22:3(10Z,13Z,16Z)/22:3(10Z,13Z,16Z)); PC(O-24:0/18:3(6Z,9Z,12Z)); PC(O-24:0/18:3(9Z,12Z,15Z)); PC(O-24:0/20:4(8Z,11Z,14Z,17Z)); Phosphatidylserine (PMID 12697835, 15971000, 16179347, 16618126); Adenosine triphosphate; ADP; Phosphate; Water; PC(14:0/18:1(12Z)-2OH(9,10)); PC(14:0/18:1(12Z)-O(9S,10R)); PC(14:0/18:1(9Z)-O(12,13)); PC(14:0/18:2(10E,12Z)+=O(9)); PC(14:0/18:2(9Z,11E)+=O(13)); PC(14:0/18:3(10,12,15)-OH(9)); PC(14:0/18:3(9,11,15)-OH(13)); PC(14:0/20:3(5Z,11Z,14Z)-O(8,9)); PC(14:0/20:3(5Z,8Z,11Z)-O(14R,15S)); PC(14:0/20:3(5Z,8Z,14Z)-O(11S,12R)); PC(14:0/20:3(6,8,11)-OH(5)); PC(14:0/20:3(8Z,11Z,14Z)-2OH(5,6)); PC(14:0/20:3(8Z,11Z,14Z)-O(5,6)); PC(14:0/20:4(5E,8Z,12Z,14Z)-OH(11R)); PC(14:0/20:4(5Z,7E,11Z,14Z)-OH(9)); PC(14:0/20:4(5Z,8Z,10E,14Z)-OH(12S)); PC(14:0/20:4(5Z,8Z,11Z,13E)+=O(15)); PC(14:0/20:4(5Z,8Z,11Z,13E)-OH(15S)); PC(14:0/20:4(5Z,8Z,11Z,14Z)-OH(16R)); PC(14:0/20:4(5Z,8Z,11Z,14Z)-OH(17)); PC(14:0/20:4(5Z,8Z,11Z,14Z)-OH(18R)); PC(14:0/20:4(5Z,8Z,11Z,14Z)-OH(19S)); PC(14:0/20:4(5Z,8Z,11Z,14Z)-OH(20)); PC(14:0/20:4(6E,8Z,11Z,13E)-2OH(5S,15S)); PC(14:0/20:4(6E,8Z,11Z,14Z)+=O(5)); PC(14:0/20:4(6E,8Z,11Z,14Z)-OH(5S)); PC(14:0/20:4(6Z,8E,10E,14Z)-2OH(5S,12R)); PC(14:0/20:4(7E,9E,11Z,13E)-3OH(5S,6R,15S)); PC(14:0/20:4(8Z,11Z,14Z,17Z)-2OH(5S,6R)); PC(14:0/20:5(5Z,8Z,10E,14Z,17Z)-OH(12)); PC(14:0/20:5(5Z,8Z,11Z,14Z,16E)-OH(18)); PC(14:0/20:5(5Z,8Z,11Z,14Z,16E)-OH(18R)); PC(14:0/20:5(6E,8Z,11Z,14Z,17Z)-OH(5)); PC(14:0/20:5(7Z,9Z,11E,13E,17Z)-3OH(5,6,15)); PC(14:0/22:5(4Z,7Z,10Z,13Z,19Z)-O(16,17)); PC(14:0/22:6(4Z,7Z,10Z,12E,16Z,19Z)-OH(14)); PC(14:0/22:6(4Z,7Z,10Z,13E,15E,19Z)-OH(17)); PC(14:0/22:6(4Z,7Z,11E,13Z,15E,19Z)-2OH(10S,17)); PC(14:0/22:6(4Z,8Z,10Z,13Z,16Z,19Z)-OH(7)); PC(14:0/22:6(5Z,7Z,10Z,13Z,16Z,19Z)-OH(4)); PC(14:0/22:6(5Z,8E,10Z,13Z,15E,19Z)-2OH(7S, 17S)); PC(14:0/5-iso PGF2VI); PC(14:0/6 keto-PGF1alpha); PC(14:0/LTE4); PC(14:0/PGD1); PC(14:0/PGD2); PC(14:0/PGE1); PC(14:0/PGE2); PC(14:0/PGF1alpha); PC(14:0/PGF2alpha); PC(14:0/PGJ2); PC(14:0/TXB2); PC(14:1(9Z)/18:1(12Z)-2OH(9,10)); PC(14:1(9Z)/18:1(12Z)-O(9S,10R)); PC(14:1(9Z)/18:1(9Z)-O(12,13)); PC(14:1(9Z)/18:2(10E,12Z)+=O(9)); PC(14:1(9Z)/18:2(9Z,11E)+=O(13)); PC(14:1(9Z)/18:3(10,12,15)-OH(9)); PC(14:1(9Z)/18:3(9,11,15)-OH(13)); PC(14:1(9Z)/20:3(5Z,11Z,14Z)-O(8,9)); PC(14:1(9Z)/20:3(5Z,8Z,11Z)-O(14R,15S)); PC(14:1(9Z)/20:3(5Z,8Z,14Z)-O(11S,12R)); PC(14:1(9Z)/20:3(6,8,11)-OH(5)); PC(14:1(9Z)/20:3(8Z,11Z,14Z)-2OH(5,6)); PC(14:1(9Z)/20:3(8Z,11Z,14Z)-O(5,6)); PC(14:1(9Z)/20:4(5E,8Z,12Z,14Z)-OH(11R)); PC(14:1(9Z)/20:4(5Z,7E,11Z,14Z)-OH(9)); PC(14:1(9Z)/20:4(5Z,8Z,10E,14Z)-OH(12S)); PC(14:1(9Z)/20:4(5Z,8Z,11Z,13E)+=O(15)); PC(14:1(9Z)/20:4(5Z,8Z,11Z,13E)-OH(15S)); PC(14:1(9Z)/20:4(5Z,8Z,11Z,14Z)-OH(16R)); PC(14:1(9Z)/20:4(5Z,8Z,11Z,14Z)-OH(17)); PC(14:1(9Z)/20:4(5Z,8Z,11Z,14Z)-OH(18R)); PC(14:1(9Z)/20:4(5Z,8Z,11Z,14Z)-OH(19S)); PC(14:1(9Z)/20:4(5Z,8Z,11Z,14Z)-OH(20)); PC(14:1(9Z)/20:4(6E,8Z,11Z,13E)-2OH(5S,15S)); PC(14:1(9Z)/20:4(6E,8Z,11Z,14Z)+=O(5)); PC(14:1(9Z)/20:4(6E,8Z,11Z,14Z)-OH(5S)); PC(14:1(9Z)/20:4(6Z,8E,10E,14Z)-2OH(5S,12R)); PC(14:1(9Z)/20:4(7E,9E,11Z,13E)-3OH(5S,6R,15S)); PC(14:1(9Z)/20:4(8Z,11Z,14Z,17Z)-2OH(5S,6R)); PC(14:1(9Z)/20:5(5Z,8Z,10E,14Z,17Z)-OH(12)); PC(14:1(9Z)/20:5(5Z,8Z,11Z,14Z,16E)-OH(18)); PC(14:1(9Z)/20:5(5Z,8Z,11Z,14Z,16E)-OH(18R)); PC(14:1(9Z)/20:5(6E,8Z,11Z,14Z,17Z)-OH(5)); PC(14:1(9Z)/20:5(7Z,9Z,11E,13E,17Z)-3OH(5,6,15)); PC(14:1(9Z)/22:5(4Z,7Z,10Z,13Z,19Z)-O(16,17)); PC(14:1(9Z)/22:6(4Z,7Z,10Z,12E,16Z,19Z)-OH(14)); PC(14:1(9Z)/22:6(4Z,7Z,10Z,13E,15E,19Z)-OH(17)); PC(14:1(9Z)/22:6(4Z,7Z,11E,13Z,15E,19Z)-2OH(10S,17)); PC(14:1(9Z)/22:6(4Z,8Z,10Z,13Z,16Z,19Z)-OH(7)); PC(14:1(9Z)/22:6(5Z,7Z,10Z,13Z,16Z,19Z)-OH(4)); PC(14:1(9Z)/22:6(5Z,8E,10Z,13Z,15E,19Z)-2OH(7S, 17S)); PC(14:1(9Z)/5-iso PGF2VI); PC(14:1(9Z)/6 keto-PGF1alpha); PC(14:1(9Z)/LTE4); PC(14:1(9Z)/PGD1); PC(14:1(9Z)/PGD2); PC(14:1(9Z)/PGE1); PC(14:1(9Z)/PGE2); PC(14:1(9Z)/PGF1alpha); PC(14:1(9Z)/PGF2alpha); PC(14:1(9Z)/PGJ2); PC(14:1(9Z)/TXB2); PC(15:0/18:1(12Z)-2OH(9,10)); PC(15:0/18:1(12Z)-O(9S,10R)); PC(15:0/18:1(9Z)-O(12,13)); PC(15:0/18:2(10E,12Z)+=O(9)); PC(15:0/18:2(9Z,11E)+=O(13)); PC(15:0/18:3(10,12,15)-OH(9)); PC(15:0/18:3(9,11,15)-OH(13)); PC(15:0/20:3(5Z,11Z,14Z)-O(8,9)); PC(15:0/20:3(5Z,8Z,11Z)-O(14R,15S)); PC(15:0/20:3(5Z,8Z,14Z)-O(11S,12R)); PC(15:0/20:3(6,8,11)-OH(5)); PC(15:0/20:3(8Z,11Z,14Z)-2OH(5,6)); PC(15:0/20:3(8Z,11Z,14Z)-O(5,6)); PC(15:0/20:4(5E,8Z,12Z,14Z)-OH(11R)); PC(15:0/20:4(5Z,7E,11Z,14Z)-OH(9)); PC(15:0/20:4(5Z,8Z,10E,14Z)-OH(12S)); PC(15:0/20:4(5Z,8Z,11Z,13E)+=O(15)); PC(15:0/20:4(5Z,8Z,11Z,13E)-OH(15S)); PC(15:0/20:4(5Z,8Z,11Z,14Z)-OH(16R)); PC(15:0/20:4(5Z,8Z,11Z,14Z)-OH(17)); PC(15:0/20:4(5Z,8Z,11Z,14Z)-OH(18R)); PC(15:0/20:4(5Z,8Z,11Z,14Z)-OH(19S)); PC(15:0/20:4(5Z,8Z,11Z,14Z)-OH(20)); PC(15:0/20:4(6E,8Z,11Z,13E)-2OH(5S,15S)); PC(15:0/20:4(6E,8Z,11Z,14Z)+=O(5)); PC(15:0/20:4(6E,8Z,11Z,14Z)-OH(5S)); PC(15:0/20:4(6Z,8E,10E,14Z)-2OH(5S,12R)); PC(15:0/20:4(7E,9E,11Z,13E)-3OH(5S,6R,15S)); PC(15:0/20:4(8Z,11Z,14Z,17Z)-2OH(5S,6R)); PC(15:0/20:5(5Z,8Z,10E,14Z,17Z)-OH(12)); PC(15:0/20:5(5Z,8Z,11Z,14Z,16E)-OH(18)); PC(15:0/20:5(5Z,8Z,11Z,14Z,16E)-OH(18R)); PC(15:0/20:5(6E,8Z,11Z,14Z,17Z)-OH(5)); PC(15:0/20:5(7Z,9Z,11E,13E,17Z)-3OH(5,6,15)); PC(15:0/22:5(4Z,7Z,10Z,13Z,19Z)-O(16,17)); PC(15:0/22:6(4Z,7Z,10Z,12E,16Z,19Z)-OH(14)); PC(15:0/22:6(4Z,7Z,10Z,13E,15E,19Z)-OH(17)); PC(15:0/22:6(4Z,7Z,11E,13Z,15E,19Z)-2OH(10S,17)); PC(15:0/22:6(4Z,8Z,10Z,13Z,16Z,19Z)-OH(7)); PC(15:0/22:6(5Z,7Z,10Z,13Z,16Z,19Z)-OH(4)); PC(15:0/22:6(5Z,8E,10Z,13Z,15E,19Z)-2OH(7S, 17S)); PC(15:0/5-iso PGF2VI); PC(15:0/6 keto-PGF1alpha); PC(15:0/LTE4); PC(15:0/PGD1); PC(15:0/PGD2); PC(15:0/PGE1); PC(15:0/PGE2); PC(15:0/PGF1alpha); PC(15:0/PGF2alpha); PC(15:0/PGJ2); PC(15:0/TXB2); PC(16:0/18:1(12Z)-2OH(9,10)); PC(16:0/18:1(12Z)-O(9S,10R)); PC(16:0/18:1(9Z)-O(12,13)); PC(16:0/18:2(10E,12Z)+=O(9)); PC(16:0/18:2(9Z,11E)+=O(13)); PC(16:0/18:3(10,12,15)-OH(9)); PC(16:0/18:3(9,11,15)-OH(13)); PC(16:0/19:0); PC(16:0/20:3(5Z,11Z,14Z)-O(8,9)); PC(16:0/20:3(5Z,8Z,11Z)-O(14R,15S)); PC(16:0/20:3(5Z,8Z,14Z)-O(11S,12R)); PC(16:0/20:3(6,8,11)-OH(5)); PC(16:0/20:3(8Z,11Z,14Z)-2OH(5,6)); PC(16:0/20:3(8Z,11Z,14Z)-O(5,6)); PC(16:0/20:4(5E,8Z,12Z,14Z)-OH(11R)); PC(16:0/20:4(5Z,7E,11Z,14Z)-OH(9)); PC(16:0/20:4(5Z,8Z,10E,14Z)-OH(12S)); PC(16:0/20:4(5Z,8Z,11Z,13E)+=O(15)); PC(16:0/20:4(5Z,8Z,11Z,13E)-OH(15S)); PC(16:0/20:4(5Z,8Z,11Z,14Z)-OH(16R)); PC(16:0/20:4(5Z,8Z,11Z,14Z)-OH(17)); PC(16:0/20:4(5Z,8Z,11Z,14Z)-OH(18R)); PC(16:0/20:4(5Z,8Z,11Z,14Z)-OH(19S)); PC(16:0/20:4(5Z,8Z,11Z,14Z)-OH(20)); PC(16:0/20:4(6E,8Z,11Z,13E)-2OH(5S,15S)); PC(16:0/20:4(6E,8Z,11Z,14Z)+=O(5)); PC(16:0/20:4(6E,8Z,11Z,14Z)-OH(5S)); PC(16:0/20:4(6Z,8E,10E,14Z)-2OH(5S,12R)); PC(16:0/20:4(7E,9E,11Z,13E)-3OH(5S,6R,15S)); PC(16:0/20:4(8Z,11Z,14Z,17Z)-2OH(5S,6R)); PC(16:0/20:5(5Z,8Z,10E,14Z,17Z)-OH(12)); PC(16:0/20:5(5Z,8Z,11Z,14Z,16E)-OH(18)); PC(16:0/20:5(5Z,8Z,11Z,14Z,16E)-OH(18R)); PC(16:0/20:5(6E,8Z,11Z,14Z,17Z)-OH(5)); PC(16:0/20:5(7Z,9Z,11E,13E,17Z)-3OH(5,6,15)); PC(16:0/22:5(4Z,7Z,10Z,13Z,19Z)-O(16,17)); PC(16:0/22:6(4Z,7Z,10Z,12E,16Z,19Z)-OH(14)); PC(16:0/22:6(4Z,7Z,10Z,13E,15E,19Z)-OH(17)); PC(16:0/22:6(4Z,7Z,11E,13Z,15E,19Z)-2OH(10S,17)); PC(16:0/22:6(4Z,8Z,10Z,13Z,16Z,19Z)-OH(7)); PC(16:0/22:6(5Z,7Z,10Z,13Z,16Z,19Z)-OH(4)); PC(16:0/22:6(5Z,8E,10Z,13Z,15E,19Z)-2OH(7S, 17S)); PC(16:0/5-iso PGF2VI); PC(16:0/6 keto-PGF1alpha); PC(16:0/LTE4); PC(16:0/PGD1); PC(16:0/PGD2); PC(16:0/PGE1); PC(16:0/PGE2); PC(16:0/PGF1alpha); PC(16:0/PGF2alpha); PC(16:0/PGJ2); PC(16:0/TXB2); PC(16:0p/22:6); PC(16:1(9E)/0:0); PC(16:1(9Z)/17:0); PC(16:1(9Z)/18:1(12Z)-2OH(9,10)); PC(16:1(9Z)/18:1(12Z)-O(9S,10R)); PC(16:1(9Z)/18:1(9Z)-O(12,13)); PC(16:1(9Z)/18:2(10E,12Z)+=O(9)); PC(16:1(9Z)/18:2(9Z,11E)+=O(13)); PC(16:1(9Z)/18:3(10,12,15)-OH(9)); PC(16:1(9Z)/18:3(9,11,15)-OH(13)); PC(16:1(9Z)/20:3(5Z,11Z,14Z)-O(8,9)); PC(16:1(9Z)/20:3(5Z,8Z,11Z)-O(14R,15S)); PC(16:1(9Z)/20:3(5Z,8Z,14Z)-O(11S,12R)); PC(16:1(9Z)/20:3(6,8,11)-OH(5)); PC(16:1(9Z)/20:3(8Z,11Z,14Z)-2OH(5,6)); PC(16:1(9Z)/20:3(8Z,11Z,14Z)-O(5,6)); PC(16:1(9Z)/20:4(5E,8Z,12Z,14Z)-OH(11R)); PC(16:1(9Z)/20:4(5Z,7E,11Z,14Z)-OH(9)); PC(16:1(9Z)/20:4(5Z,8Z,10E,14Z)-OH(12S)); PC(16:1(9Z)/20:4(5Z,8Z,11Z,13E)+=O(15)); PC(16:1(9Z)/20:4(5Z,8Z,11Z,13E)-OH(15S)); PC(16:1(9Z)/20:4(5Z,8Z,11Z,14Z)-OH(16R)); PC(16:1(9Z)/20:4(5Z,8Z,11Z,14Z)-OH(17)); PC(16:1(9Z)/20:4(5Z,8Z,11Z,14Z)-OH(18R)); PC(16:1(9Z)/20:4(5Z,8Z,11Z,14Z)-OH(19S)); PC(16:1(9Z)/20:4(5Z,8Z,11Z,14Z)-OH(20)); PC(16:1(9Z)/20:4(6E,8Z,11Z,13E)-2OH(5S,15S)); PC(16:1(9Z)/20:4(6E,8Z,11Z,14Z)+=O(5)); PC(16:1(9Z)/20:4(6E,8Z,11Z,14Z)-OH(5S)); PC(16:1(9Z)/20:4(6Z,8E,10E,14Z)-2OH(5S,12R)); PC(16:1(9Z)/20:4(7E,9E,11Z,13E)-3OH(5S,6R,15S)); PC(16:1(9Z)/20:4(8Z,11Z,14Z,17Z)-2OH(5S,6R)); PC(16:1(9Z)/20:5(5Z,8Z,10E,14Z,17Z)-OH(12)); PC(16:1(9Z)/20:5(5Z,8Z,11Z,14Z,16E)-OH(18)); PC(16:1(9Z)/20:5(5Z,8Z,11Z,14Z,16E)-OH(18R)); PC(16:1(9Z)/20:5(6E,8Z,11Z,14Z,17Z)-OH(5)); PC(16:1(9Z)/20:5(7Z,9Z,11E,13E,17Z)-3OH(5,6,15)); PC(16:1(9Z)/22:5(4Z,7Z,10Z,13Z,19Z)-O(16,17)); PC(16:1(9Z)/22:6(4Z,7Z,10Z,12E,16Z,19Z)-OH(14)); PC(16:1(9Z)/22:6(4Z,7Z,10Z,13E,15E,19Z)-OH(17)); PC(16:1(9Z)/22:6(4Z,7Z,11E,13Z,15E,19Z)-2OH(10S,17)); PC(16:1(9Z)/22:6(4Z,8Z,10Z,13Z,16Z,19Z)-OH(7)); PC(16:1(9Z)/22:6(5Z,7Z,10Z,13Z,16Z,19Z)-OH(4)); PC(16:1(9Z)/22:6(5Z,8E,10Z,13Z,15E,19Z)-2OH(7S, 17S)); PC(16:1(9Z)/5-iso PGF2VI); PC(16:1(9Z)/6 keto-PGF1alpha); PC(16:1(9Z)/LTE4); PC(16:1(9Z)/PGD1); PC(16:1(9Z)/PGD2); PC(16:1(9Z)/PGE1); PC(16:1(9Z)/PGE2); PC(16:1(9Z)/PGF1alpha); PC(16:1(9Z)/PGF2alpha); PC(16:1(9Z)/PGJ2); PC(16:1(9Z)/TXB2); PC(17:0/18:1(12Z)-2OH(9,10)); PC(17:0/18:1(12Z)-O(9S,10R)); PC(17:0/18:1(9Z)-O(12,13)); PC(17:0/18:2(10E,12Z)+=O(9)); PC(17:0/18:2(9Z,11E)+=O(13)); PC(17:0/18:3(10,12,15)-OH(9)); PC(17:0/18:3(9,11,15)-OH(13)); PC(17:0/20:3(5Z,11Z,14Z)-O(8,9)); PC(17:0/20:3(5Z,8Z,11Z)-O(14R,15S)); PC(17:0/20:3(5Z,8Z,14Z)-O(11S,12R)); PC(17:0/20:3(6,8,11)-OH(5)); PC(17:0/20:3(8Z,11Z,14Z)-2OH(5,6)); PC(17:0/20:3(8Z,11Z,14Z)-O(5,6)); PC(17:0/20:4(5E,8Z,12Z,14Z)-OH(11R)); PC(17:0/20:4(5Z,7E,11Z,14Z)-OH(9)); PC(17:0/20:4(5Z,8Z,10E,14Z)-OH(12S)); PC(17:0/20:4(5Z,8Z,11Z,13E)+=O(15)); PC(17:0/20:4(5Z,8Z,11Z,13E)-OH(15S)); PC(17:0/20:4(5Z,8Z,11Z,14Z)-OH(16R)); PC(17:0/20:4(5Z,8Z,11Z,14Z)-OH(17)); PC(17:0/20:4(5Z,8Z,11Z,14Z)-OH(18R)); PC(17:0/20:4(5Z,8Z,11Z,14Z)-OH(19S)); PC(17:0/20:4(5Z,8Z,11Z,14Z)-OH(20)); PC(17:0/20:4(6E,8Z,11Z,13E)-2OH(5S,15S)); PC(17:0/20:4(6E,8Z,11Z,14Z)+=O(5)); PC(17:0/20:4(6E,8Z,11Z,14Z)-OH(5S)); PC(17:0/20:4(6Z,8E,10E,14Z)-2OH(5S,12R)); PC(17:0/20:4(7E,9E,11Z,13E)-3OH(5S,6R,15S)); PC(17:0/20:4(8Z,11Z,14Z,17Z)-2OH(5S,6R)); PC(17:0/20:5(5Z,8Z,10E,14Z,17Z)-OH(12)); PC(17:0/20:5(5Z,8Z,11Z,14Z,16E)-OH(18)); PC(17:0/20:5(5Z,8Z,11Z,14Z,16E)-OH(18R)); PC(17:0/20:5(6E,8Z,11Z,14Z,17Z)-OH(5))